# Phosphatidylcholine:ceramide cholinephosphotransferase 1 (gene SGMS1, UniProt Q86VZ5, HMDBP00775, locus 10q11.2); also called Medulla oblongata-derived protein, Protein Mob, Sphingomyelin synthase 1, Transmembrane protein 23 (part 12 of 12)

Organism: Homo sapiens

## Associated metabolites
PC(PGD1/20:5(5Z,8Z,11Z,14Z,17Z)); PC(PGD1/22:0); PC(PGD1/22:1(13Z)); PC(PGD1/22:2(13Z,16Z)); PC(PGD1/22:3(10Z,13Z,16Z)); PC(PGD1/22:4(7Z,10Z,13Z,16Z)); PC(PGD1/22:5(4Z,7Z,10Z,13Z,16Z)); PC(PGD1/22:5(7Z,10Z,13Z,16Z,19Z)); PC(PGD1/22:6(4Z,7Z,10Z,13Z,16Z,19Z)); PC(PGD1/24:0); PC(PGD1/24:1(15Z)); PC(PGD1/2:0); PC(PGD1/DiMe(11,3)); PC(PGD1/DiMe(11,5)); PC(PGD1/DiMe(13,5)); PC(PGD1/DiMe(9,3)); PC(PGD1/DiMe(9,5)); PC(PGD1/P-16:0); PC(PGD1/P-18:0); PC(PGD1/P-18:1(11Z)); PC(PGD1/P-18:1(9Z)); PC(PGD2/14:0); PC(PGD2/14:1(9Z)); PC(PGD2/15:0); PC(PGD2/16:0); PC(PGD2/16:1(9Z)); PC(PGD2/17:0); PC(PGD2/18:0); PC(PGD2/18:1(11Z)); PC(PGD2/18:1(9Z)); PC(PGD2/18:2(9Z,12Z)); PC(PGD2/18:3(6Z,9Z,12Z)); PC(PGD2/18:3(9Z,12Z,15Z)); PC(PGD2/18:4(6Z,9Z,12Z,15Z)); PC(PGD2/20:0); PC(PGD2/20:1(11Z)); PC(PGD2/20:2(11Z,14Z)); PC(PGD2/20:3(5Z,8Z,11Z)); PC(PGD2/20:3(8Z,11Z,14Z)); PC(PGD2/20:4(5Z,8Z,11Z,14Z)); PC(PGD2/20:4(8Z,11Z,14Z,17Z)); PC(PGD2/20:5(5Z,8Z,11Z,14Z,17Z)); PC(PGD2/22:0); PC(PGD2/22:1(13Z)); PC(PGD2/22:2(13Z,16Z)); PC(PGD2/22:3(10Z,13Z,16Z)); PC(PGD2/22:4(7Z,10Z,13Z,16Z)); PC(PGD2/22:5(4Z,7Z,10Z,13Z,16Z)); PC(PGD2/22:5(7Z,10Z,13Z,16Z,19Z)); PC(PGD2/22:6(4Z,7Z,10Z,13Z,16Z,19Z)); PC(PGD2/24:0); PC(PGD2/24:1(15Z)); PC(PGD2/2:0); PC(PGD2/DiMe(11,3)); PC(PGD2/DiMe(11,5)); PC(PGD2/DiMe(13,5)); PC(PGD2/DiMe(9,3)); PC(PGD2/DiMe(9,5)); PC(PGD2/P-16:0); PC(PGD2/P-18:0); PC(PGD2/P-18:1(11Z)); PC(PGD2/P-18:1(9Z)); PC(PGE1/14:0); PC(PGE1/14:1(9Z)); PC(PGE1/15:0); PC(PGE1/16:0); PC(PGE1/16:1(9Z)); PC(PGE1/17:0); PC(PGE1/18:0); PC(PGE1/18:1(11Z)); PC(PGE1/18:1(9Z)); PC(PGE1/18:2(9Z,12Z)); PC(PGE1/18:3(6Z,9Z,12Z)); PC(PGE1/18:3(9Z,12Z,15Z)); PC(PGE1/18:4(6Z,9Z,12Z,15Z)); PC(PGE1/20:0); PC(PGE1/20:1(11Z)); PC(PGE1/20:2(11Z,14Z)); PC(PGE1/20:3(5Z,8Z,11Z)); PC(PGE1/20:3(8Z,11Z,14Z)); PC(PGE1/20:4(5Z,8Z,11Z,14Z)); PC(PGE1/20:4(8Z,11Z,14Z,17Z)); PC(PGE1/20:5(5Z,8Z,11Z,14Z,17Z)); PC(PGE1/22:0); PC(PGE1/22:1(13Z)); PC(PGE1/22:2(13Z,16Z)); PC(PGE1/22:3(10Z,13Z,16Z)); PC(PGE1/22:4(7Z,10Z,13Z,16Z)); PC(PGE1/22:5(4Z,7Z,10Z,13Z,16Z)); PC(PGE1/22:5(7Z,10Z,13Z,16Z,19Z)); PC(PGE1/22:6(4Z,7Z,10Z,13Z,16Z,19Z)); PC(PGE1/24:0); PC(PGE1/24:1(15Z)); PC(PGE1/2:0); PC(PGE1/DiMe(11,3)); PC(PGE1/DiMe(11,5)); PC(PGE1/DiMe(13,5)); PC(PGE1/DiMe(9,3)); PC(PGE1/DiMe(9,5)); PC(PGE1/P-16:0); PC(PGE1/P-18:0); PC(PGE1/P-18:1(11Z)); PC(PGE1/P-18:1(9Z)); PC(PGE2/14:0); PC(PGE2/14:1(9Z)); PC(PGE2/15:0); PC(PGE2/16:0); PC(PGE2/16:1(9Z)); PC(PGE2/17:0); PC(PGE2/18:0); PC(PGE2/18:1(11Z)); PC(PGE2/18:1(9Z)); PC(PGE2/18:2(9Z,12Z)); PC(PGE2/18:3(6Z,9Z,12Z)); PC(PGE2/18:3(9Z,12Z,15Z)); PC(PGE2/18:4(6Z,9Z,12Z,15Z)); PC(PGE2/20:0); PC(PGE2/20:1(11Z)); PC(PGE2/20:2(11Z,14Z)); PC(PGE2/20:3(5Z,8Z,11Z)); PC(PGE2/20:3(8Z,11Z,14Z)); PC(PGE2/20:4(5Z,8Z,11Z,14Z)); PC(PGE2/20:4(8Z,11Z,14Z,17Z)); PC(PGE2/20:5(5Z,8Z,11Z,14Z,17Z)); PC(PGE2/22:0); PC(PGE2/22:1(13Z)); PC(PGE2/22:2(13Z,16Z)); PC(PGE2/22:3(10Z,13Z,16Z)); PC(PGE2/22:4(7Z,10Z,13Z,16Z)); PC(PGE2/22:5(4Z,7Z,10Z,13Z,16Z)); PC(PGE2/22:5(7Z,10Z,13Z,16Z,19Z)); PC(PGE2/22:6(4Z,7Z,10Z,13Z,16Z,19Z)); PC(PGE2/24:0); PC(PGE2/24:1(15Z)); PC(PGE2/2:0); PC(PGE2/DiMe(11,3)); PC(PGE2/DiMe(11,5)); PC(PGE2/DiMe(13,5)); PC(PGE2/DiMe(9,3)); PC(PGE2/DiMe(9,5)); PC(PGE2/P-16:0); PC(PGE2/P-18:0); PC(PGE2/P-18:1(11Z)); PC(PGE2/P-18:1(9Z)); PC(PGF1alpha/14:0); PC(PGF1alpha/14:1(9Z)); PC(PGF1alpha/15:0); PC(PGF1alpha/16:0); PC(PGF1alpha/16:1(9Z)); PC(PGF1alpha/17:0); PC(PGF1alpha/18:0); PC(PGF1alpha/18:1(11Z)); PC(PGF1alpha/18:1(9Z)); PC(PGF1alpha/18:2(9Z,12Z)); PC(PGF1alpha/18:3(6Z,9Z,12Z)); PC(PGF1alpha/18:3(9Z,12Z,15Z)); PC(PGF1alpha/18:4(6Z,9Z,12Z,15Z)); PC(PGF1alpha/20:0); PC(PGF1alpha/20:1(11Z)); PC(PGF1alpha/20:2(11Z,14Z)); PC(PGF1alpha/20:3(5Z,8Z,11Z)); PC(PGF1alpha/20:3(8Z,11Z,14Z)); PC(PGF1alpha/20:4(5Z,8Z,11Z,14Z)); PC(PGF1alpha/20:4(8Z,11Z,14Z,17Z)); PC(PGF1alpha/20:5(5Z,8Z,11Z,14Z,17Z)); PC(PGF1alpha/22:0); PC(PGF1alpha/22:1(13Z)); PC(PGF1alpha/22:2(13Z,16Z)); PC(PGF1alpha/22:3(10Z,13Z,16Z)); PC(PGF1alpha/22:4(7Z,10Z,13Z,16Z)); PC(PGF1alpha/22:5(4Z,7Z,10Z,13Z,16Z)); PC(PGF1alpha/22:5(7Z,10Z,13Z,16Z,19Z)); PC(PGF1alpha/22:6(4Z,7Z,10Z,13Z,16Z,19Z)); PC(PGF1alpha/24:0); PC(PGF1alpha/24:1(15Z)); PC(PGF1alpha/2:0); PC(PGF1alpha/DiMe(11,3)); PC(PGF1alpha/DiMe(11,5)); PC(PGF1alpha/DiMe(13,5)); PC(PGF1alpha/DiMe(9,3)); PC(PGF1alpha/DiMe(9,5)); PC(PGF1alpha/P-16:0); PC(PGF1alpha/P-18:0); PC(PGF1alpha/P-18:1(11Z)); PC(PGF1alpha/P-18:1(9Z)); PC(PGF2alpha/14:0); PC(PGF2alpha/14:1(9Z)); PC(PGF2alpha/15:0); PC(PGF2alpha/16:0); PC(PGF2alpha/16:1(9Z)); PC(PGF2alpha/17:0); PC(PGF2alpha/18:0); PC(PGF2alpha/18:1(11Z)); PC(PGF2alpha/18:1(9Z)); PC(PGF2alpha/18:2(9Z,12Z)); PC(PGF2alpha/18:3(6Z,9Z,12Z)); PC(PGF2alpha/18:3(9Z,12Z,15Z)); PC(PGF2alpha/18:4(6Z,9Z,12Z,15Z)); PC(PGF2alpha/20:0); PC(PGF2alpha/20:1(11Z)); PC(PGF2alpha/20:2(11Z,14Z)); PC(PGF2alpha/20:3(5Z,8Z,11Z)); PC(PGF2alpha/20:3(8Z,11Z,14Z)); PC(PGF2alpha/20:4(5Z,8Z,11Z,14Z)); PC(PGF2alpha/20:4(8Z,11Z,14Z,17Z)); PC(PGF2alpha/20:5(5Z,8Z,11Z,14Z,17Z)); PC(PGF2alpha/22:0); PC(PGF2alpha/22:1(13Z)); PC(PGF2alpha/22:2(13Z,16Z)); PC(PGF2alpha/22:3(10Z,13Z,16Z)); PC(PGF2alpha/22:4(7Z,10Z,13Z,16Z)); PC(PGF2alpha/22:5(4Z,7Z,10Z,13Z,16Z)); PC(PGF2alpha/22:5(7Z,10Z,13Z,16Z,19Z)); PC(PGF2alpha/22:6(4Z,7Z,10Z,13Z,16Z,19Z)); PC(PGF2alpha/24:0); PC(PGF2alpha/24:1(15Z)); PC(PGF2alpha/2:0); PC(PGF2alpha/DiMe(11,3)); PC(PGF2alpha/DiMe(11,5)); PC(PGF2alpha/DiMe(13,5)); PC(PGF2alpha/DiMe(9,3)); PC(PGF2alpha/DiMe(9,5)); PC(PGF2alpha/P-16:0); PC(PGF2alpha/P-18:0); PC(PGF2alpha/P-18:1(11Z)); PC(PGF2alpha/P-18:1(9Z)); PC(PGJ2/14:0); PC(PGJ2/14:1(9Z)); PC(PGJ2/15:0); PC(PGJ2/16:0); PC(PGJ2/16:1(9Z)); PC(PGJ2/17:0); PC(PGJ2/18:0); PC(PGJ2/18:1(11Z)); PC(PGJ2/18:1(9Z)); PC(PGJ2/18:2(9Z,12Z)); PC(PGJ2/18:3(6Z,9Z,12Z)); PC(PGJ2/18:3(9Z,12Z,15Z)); PC(PGJ2/18:4(6Z,9Z,12Z,15Z)); PC(PGJ2/20:0); PC(PGJ2/20:1(11Z)); PC(PGJ2/20:2(11Z,14Z)); PC(PGJ2/20:3(5Z,8Z,11Z)); PC(PGJ2/20:3(8Z,11Z,14Z)); PC(PGJ2/20:4(5Z,8Z,11Z,14Z)); PC(PGJ2/20:4(8Z,11Z,14Z,17Z)); PC(PGJ2/20:5(5Z,8Z,11Z,14Z,17Z)); PC(PGJ2/22:0); PC(PGJ2/22:1(13Z)); PC(PGJ2/22:2(13Z,16Z)); PC(PGJ2/22:3(10Z,13Z,16Z)); PC(PGJ2/22:4(7Z,10Z,13Z,16Z)); PC(PGJ2/22:5(4Z,7Z,10Z,13Z,16Z)); PC(PGJ2/22:5(7Z,10Z,13Z,16Z,19Z)); PC(PGJ2/22:6(4Z,7Z,10Z,13Z,16Z,19Z)); PC(PGJ2/24:0); PC(PGJ2/24:1(15Z)); PC(PGJ2/2:0); PC(PGJ2/DiMe(11,3)); PC(PGJ2/DiMe(11,5)); PC(PGJ2/DiMe(13,5)); PC(PGJ2/DiMe(9,3)); PC(PGJ2/DiMe(9,5)); PC(PGJ2/P-16:0); PC(PGJ2/P-18:0); PC(PGJ2/P-18:1(11Z)); PC(PGJ2/P-18:1(9Z)); PC(TXB2/14:0); PC(TXB2/14:1(9Z)); PC(TXB2/15:0); PC(TXB2/16:0); PC(TXB2/16:1(9Z)); PC(TXB2/17:0); PC(TXB2/18:0); PC(TXB2/18:1(11Z)); PC(TXB2/18:1(9Z)); PC(TXB2/18:2(9Z,12Z)); PC(TXB2/18:3(6Z,9Z,12Z)); PC(TXB2/18:3(9Z,12Z,15Z)); PC(TXB2/18:4(6Z,9Z,12Z,15Z)); PC(TXB2/20:0); PC(TXB2/20:1(11Z)); PC(TXB2/20:2(11Z,14Z)); PC(TXB2/20:3(5Z,8Z,11Z)); PC(TXB2/20:3(8Z,11Z,14Z)); PC(TXB2/20:4(5Z,8Z,11Z,14Z)); PC(TXB2/20:4(8Z,11Z,14Z,17Z)); PC(TXB2/20:5(5Z,8Z,11Z,14Z,17Z)); PC(TXB2/22:0); PC(TXB2/22:1(13Z)); PC(TXB2/22:2(13Z,16Z)); PC(TXB2/22:3(10Z,13Z,16Z)); PC(TXB2/22:4(7Z,10Z,13Z,16Z)); PC(TXB2/22:5(4Z,7Z,10Z,13Z,16Z)); PC(TXB2/22:5(7Z,10Z,13Z,16Z,19Z)); PC(TXB2/22:6(4Z,7Z,10Z,13Z,16Z,19Z)); PC(TXB2/24:0); PC(TXB2/24:1(15Z)); PC(TXB2/2:0); PC(TXB2/DiMe(11,3)); PC(TXB2/DiMe(11,5)); PC(TXB2/DiMe(13,5)); PC(TXB2/DiMe(9,3)); PC(TXB2/DiMe(9,5)); PC(TXB2/P-16:0); PC(TXB2/P-18:0); PC(TXB2/P-18:1(11Z)); PC(TXB2/P-18:1(9Z))

## Gene Ontology
Component: cell part; membrane
Function: catalytic activity

## References
PMID 14702039, PMID 15489334, PMID 14685263, PMID 16508036, PMID 17449912, PMID 14976195, PMID 15315829, PMID 11841947